Gut microbiome atlas model msp_1335: Glyoxylate and dicarboxylate metabolism
Organism: Anaeromassilibacillus sp. An172 (metagenomic species pangenome msp_1335)
6 reactions.
The model file names no subsystems; reactions are grouped by the subsystem or pathway that their identifiers have in BiGG, VMH, KEGG or MetaCyc, so a group may be only a fragment of its pathway.

1. hydrogen-peroxide:hydrogen-peroxide oxidoreductase (rxn00006), EC 1.11.1.6
   2 H2O2 -> 2 H2O + O2  (cytosol)

2. Glycolate:NAD+ oxidoreductase (rxn00512), EC 1.1.1.26, 1.1.1.29
   NADH + Glyoxalate + H+ -> NAD + Glycolate  (cytosol)

3. glycine synthase (rxn00908), EC 2.1.2.10
   NAD + Glycine + Tetrahydrofolate <-> NADH + CO2 + NH3 + 5-10-Methylenetetrahydrofolate  (cytosol)

4. 2-Phosphoglycolate phosphohydrolase (rxn00980), EC 3.1.3.18
   H2O + 2-Phosphoglycolate -> Phosphate + H+ + Glycolate  (cytosol)

5. Glycol:NAD+ oxidoreductase (rxn01305), EC 1.1.1.77
   NAD + 1,2-Ethanediol <-> NADH + H+ + Glycolaldehyde  (cytosol)

6. L-Glutamate:ferredoxin oxidoreductase (transaminating) (rxn12822), EC 1.4.7.1
   2-Oxoglutarate + L-Glutamine + 2 H+ + 2 Reducedferredoxin -> 2 L-Glutamate + 2 Oxidizedferredoxin  (cytosol)